One subsystem of Lactobacillus rhamnosus L31 (Tjmoutinho/Lactobacillus), a genome-scale metabolic model of Lacticaseibacillus rhamnosus: 45 reactions and 37 genes.
The model file names no subsystems; reactions are grouped by the subsystem or pathway that their identifiers have in BiGG, VMH, KEGG or MetaCyc, so a group may be only a fragment of its pathway.

- ATP + CMP + H+ <=> ADP + CDP in the cytosol. ATP:CMP phosphotransferase (EC 2.7.4.14, 2.7.4.25), encoded by 1390386_._3_._peg_._582.
- CDP + trdrd => H2O + dCDP + trdox in the cytosol. 2'-Deoxycytidine diphosphate:oxidized-thioredoxin 2'-oxidoreductase (EC 1.17.4.1), encoded by 1390386_._3_._peg_._2769 and 1390386_._3_._peg_._669 and 1390386_._3_._peg_._670.
- ATP + dCDP <=> ADP + dCTP in the cytosol. ATP:dCDP phosphotransferase (EC 2.7.4.6), encoded by 1390386_._3_._peg_._2758.
- 2 H2O + dCTP <=> PPi + NH3 + H+ + dUMP in the cytosol. dCTP aminohydrolase (dUMP-forming) (EC 3.5.4.30), encoded by 1390386_._3_._peg_._717.
- ATP + Deoxyuridine <=> ADP + H+ + dUMP in the cytosol. ATP:deoxyuridine 5'-phosphotransferase (EC 2.7.1.21), encoded by 1390386_._3_._peg_._357.
- ATP + H+ + dUMP <=> ADP + dUDP in the cytosol. ATP:dUMP phosphotransferase (EC 2.7.4.4, 2.7.4.9), encoded by 1390386_._3_._peg_._825.
- ATP + dUDP <=> ADP + dUTP in the cytosol. ATP:dUDP phosphotransferase (EC 2.7.4.6), encoded by 1390386_._3_._peg_._2758.
- H2O + dUTP => PPi + 2 H+ + dUMP in the cytosol. dUTP nucleotidohydrolase (EC 3.6.1.19, 3.6.1.23), encoded by 1390386_._3_._peg_._1486 or 1390386_._3_._peg_._89.
- 5-10-Methylenetetrahydrofolate + dUMP => dTMP + Dihydrofolate in the cytosol. 5,10-Methylenetetrahydrofolate:dUMP C-methyltransferase (EC 2.1.1.45), encoded by 1390386_._3_._peg_._592.
- ATP + Thymidine <=> ADP + H+ + dTMP in the cytosol. ATP:thymidine 5'-phosphotransferase (EC 2.7.1.21), encoded by 1390386_._3_._peg_._357.
- ATP + H+ + dTMP <=> ADP + dTDP in the cytosol. ATP:dTMP phosphotransferase (EC 2.7.4.12, 2.7.4.13, 2.7.4.9), encoded by 1390386_._3_._peg_._1409.
- ATP + dTDP <=> ADP + TTP in the cytosol. ATP:dTDP phosphotransferase (EC 2.7.4.6), encoded by 1390386_._3_._peg_._2758.
- ATP + H+ + dCMP <=> ADP + dCDP in the cytosol. ATP:dCMP phosphotransferase (EC 2.7.4.14, 2.7.4.25), encoded by 1390386_._3_._peg_._582.
- NADPH + H+ + trdox <=> NADP + trdrd in the cytosol. NADPH:oxidized-thioredoxin oxidoreductase (EC 1.6.4.5, 1.8.1.9), encoded by 1390386_._3_._peg_._137 or 1390386_._3_._peg_._2837.
- CTP + trdrd => H2O + dCTP + trdox in the cytosol. 2'-Deoxyuridine 5'-triphosphate:oxydized-thioredoxin 2'-oxidoreductase (EC 1.17.4.2), encoded by 1390386_._3_._peg_._2217.
- UTP + trdrd => H2O + dUTP + trdox in the cytosol. 2'-Deoxyuridine 5'-triphosphate:oxydized-thioredoxin 2'-oxidoreductase (EC 1.17.4.2), encoded by 1390386_._3_._peg_._2217.
- UDP + trdrd => H2O + dUDP + trdox in the cytosol. 2'-Deoxyuridine 5'-diphosphate:oxidized-thioredoxin 2'-oxidoreductase (EC 1.17.4.1), encoded by 1390386_._3_._peg_._2769 and 1390386_._3_._peg_._669 and 1390386_._3_._peg_._670.
- ATP + CDP <=> ADP + CTP in the cytosol. ATP:CDP phosphotransferase (EC 2.7.4.6), encoded by 1390386_._3_._peg_._2758.
- ATP + NH3 + UTP <=> ADP + Phosphate + CTP + 2 H+ in the cytosol. UTP:ammonia ligase(ADP-forming) (EC 6.3.4.2), encoded by 1390386_._3_._peg_._1701 or 1390386_._3_._peg_._1985.
- H2O + H+ + dCMP => NH3 + dUMP in the cytosol. dCMP aminohydrolase (EC 3.5.4.12), encoded by 1390386_._3_._peg_._683.
- H2O + S-Dihydroorotate <=> H+ + N-Carbamoyl-L-aspartate in the cytosol. (S)-Dihydroorotate amidohydrolase (EC 3.5.2.3), encoded by 1390386_._3_._peg_._655.
- ITP + Cytidine <=> CMP + H+ + IDP in the cytosol. ITP:cytidine 5'-phosphotransferase (EC 2.7.1.48), encoded by 1390386_._3_._peg_._582.
- ITP + Uridine <=> H+ + IDP + UMP in the cytosol. ITP:uridine 5'-phosphotransferase (EC 2.7.1.48), encoded by 1390386_._3_._peg_._865.
- GTP + Uridine <=> GDP + H+ + UMP in the cytosol. GTP:uridine 5'-phosphotransferase (EC 2.7.1.48), encoded by 1390386_._3_._peg_._865.
- ATP + H+ + UMP <=> ADP + UDP in the cytosol. ATP:UMP phosphotransferase (EC 2.7.4.14, 2.7.4.22, 2.7.4.4), encoded by 1390386_._3_._peg_._1619 or 1390386_._3_._peg_._825.
- ATP + Uridine <=> ADP + H+ + UMP in the cytosol. ATP:uridine 5'-phosphotransferase (EC 2.7.1.48), encoded by 1390386_._3_._peg_._865.
- GTP + Cytidine <=> GDP + CMP + H+ in the cytosol. GTP:cytidine 5'-phosphotransferase (EC 2.7.1.-, 2.7.1.48), encoded by 1390386_._3_._peg_._865.
- H2O + 2',3'-Cyclic CMP => H+ + 3'-CMP in the cytosol. 2',3'-Cyclic CMP 3'-nucleotidohydrolase (EC 3.1.4.16), encoded by 1390386_._3_._peg_._564.
- H2O + 2',3'-Cyclic UMP => H+ + 3'-UMP in the cytosol. 2',3'-Cyclic UMP 3'-nucleotidohydrolase (EC 3.1.4.16), encoded by 1390386_._3_._peg_._564.
- H2O + 2 ATP + L-Glutamine + H2CO3 => 2 ADP + Phosphate + L-Glutamate + 2 H+ + Carbamoylphosphate in the cytosol. hydrogen-carbonate:L-glutamine amido-ligase (ADP-forming, carbamate-phosphorylating) (EC 6.3.5.5), encoded by 1390386_._3_._peg_._653 and 1390386_._3_._peg_._654.
- L-Aspartate + Carbamoylphosphate => Phosphate + H+ + N-Carbamoyl-L-aspartate in the cytosol. Carbamoyl-phosphate:L-aspartate carbamoyltransferase (EC 2.1.3.2), encoded by 1390386_._3_._peg_._656.
- ATP + Cytidine <=> ADP + CMP + H+ in the cytosol. ATP:cytidine 5'-phosphotransferase (EC 2.7.1.-, 2.7.1.213, 2.7.1.48), encoded by 1390386_._3_._peg_._865.
- H2O + H+ + Deoxycytidine => NH3 + Deoxyuridine in the cytosol. Deoxycytidine aminohydrolase (EC 3.5.4.14, 3.5.4.5), encoded by 1390386_._3_._peg_._717 or 1390386_._3_._peg_._834.
- Phosphate + Deoxyuridine <=> Uracil + deoxyribose-1-phosphate in the cytosol. deoxyuridine:orthophosphate 2-deoxy-D-ribosyltransferase (EC 2.4.2.1, 2.4.2.23, 2.4.2.3), encoded by 1390386_._3_._peg_._2373 or 1390386_._3_._peg_._1351.
- Uracil + ribose-5-phosphate => H2O + Pseudouridine 5'-phosphate in the cytosol. uracil hydro-lyase (adding D-ribose 5-phosphate;pseudouridine-5'-phosphate-forming) (EC 3.2.-.-, 4.2.1.70), encoded by 1390386_._3_._peg_._576 and 1390386_._3_._peg_._659 and 1390386_._3_._peg_._72.
- Uracil + PRPP => PPi + H+ + UMP in the cytosol. UMP:diphosphate phospho-alpha-D-ribosyltransferase (EC 2.4.2.9), encoded by 1390386_._3_._peg_._364 and 1390386_._3_._peg_._658.
- Phosphate + Uridine <=> Uracil + Ribose 1-phosphate in the cytosol. Uridine:phosphate alpha-D-ribosyltransferase (EC 2.4.2.2, 2.4.2.3), encoded by 1390386_._3_._peg_._1351.
- Phosphate + Cytidine <=> Cytosine + Ribose 1-phosphate in the cytosol. Cytidine:orthophosphate alpha-D-ribosyltransferase (EC 2.4.2.2), encoded by 1390386_._3_._peg_._1351.
- O2 + S-Dihydroorotate => H2O2 + Orotate in the cytosol. (S)-dihydroorotate:fumarate oxidoreductase (EC 1.3.3.1, 1.3.98.1), encoded by 1390386_._3_._peg_._937.
- PRPP + Orotate => PPi + H+ + Orotidylic acid in the cytosol. Orotidine-5'-phosphate:diphosphate phospho-alpha-D-ribosyl-transferase (EC 2.4.2.10), encoded by 1390386_._3_._peg_._650 or 1390386_._3_._peg_._957.
- H+ + Orotidylic acid => CO2 + UMP in the cytosol. orotidine-5'-phosphate carboxy-lyase (UMP-forming) (EC 4.1.1.23), encoded by 1390386_._3_._peg_._651.
- H2O + H+ + Cytidine => NH3 + Uridine in the cytosol. Cytidine aminohydrolase (EC 3.5.4.5), encoded by 1390386_._3_._peg_._717 or 1390386_._3_._peg_._834.
- ATP + UDP <=> ADP + UTP in the cytosol. ATP:UDP phosphotransferase (EC 2.7.4.6), encoded by 1390386_._3_._peg_._2758.
- H2O + ATP + L-Glutamine + UTP => ADP + Phosphate + L-Glutamate + CTP + 2 H+ in the cytosol. UTP:L-glutamine amido-ligase (ADP-forming) (EC 6.3.4.2), encoded by 1390386_._3_._peg_._1701 or 1390386_._3_._peg_._1985.
- UTP + Cytidine <=> UDP + CMP + H+ in the cytosol. UTP:cytidine 5'-phosphotransferase (EC 2.7.1.48), encoded by 1390386_._3_._peg_._865.

Subsystem: Pyrimidine metabolism